# Colanic Acid Building Blocks Biosynthesis (SMP0449258)

Organism: Proteus penneri ATCC 35198
Category: Metabolite Pathway / Metabolic
Propagated by homology from SMP0000967

## Description
The colonic acid building blocks biosynthesis starts with a Beta-D-Glucose undergoing a transport reaction mediated by a glucose PTS permease. The permease phosphorylates the Beta-D-Glucose, producing a Beta-D-Glucose 6-phosphate. This compound can either change to an Alpha-D-Glucose 6-phosphate spontaneously or into a fructose 6-phosphate through a glucose-6-phosphate isomerase. The latter compound can also be present in E.coli through the interaction of D-fructose and a mannose PTS permease which phosphorylate the D-fructose. Fructose 6-phosphate interacts in a reversible reaction with mannose-6-phosphate isomerase in order to produce a Alpha-D-mannose 6-phosphate. This compound can also be present in E.coli through the interaction of Alpha-D-mannose and a mannose PTS permease which phosphorylates the alpha-D-mannose. Alpha-D-mannose 6-phosphate interacts in a reversible reaction with a phosphomannomutase to produce a alpha-D-mannose 1-phosphate. This compound in turn with a hydrogen ion and gtp undergoes a reaction with a mannose-1-phosphate guanylyltransferase, releasing a pyrophosphate and producing a guanosine diphosphate mannose. Guanosine diphosphate mannose interacts with gdp-mannose 4,6-dehydratase releasing a water, and gdp-4-dehydro-6-deoxy-D-mannose. This compound in turn with hydrogen ion and NADPH interact with GDP-L-fucose synthase releasing NADP and producing a GDP-L-fucose. The Alpha-D-Glucose 6-phosphate interacts in a reversible reaction with phosphoglucomutase-1 to produce a alpha-D-glucose 1-phosphate. This in turn with UTP and hydrogen ion interact with UTP--glucose-1-phosphate uridyleltransferase releasing a pyrophosphate and UDP-glucose. UDP-glucose can either interact with galactose-1-phosphate uridylyltransferase to produce a UDP-galactose or in turn with NAD and water interact with UDP-glucose 6-dehydrogenase releasing a NADH and a hydrogen ion and producing a UDP-glucuronate. GDP-L-fucose, UDP-glucose, UDP-galactose and UDP-glucuronate are sugars that need to be activated in the form of nucleotide sugar prior to their assembly into colanic acid, also known as M antigen. Colanic acid is an extracellular polysaccharide which has been linked to a cluster of 19 genes(wca).